Galactose metabolism in Anaerococcus hydrogenalis DSM 7454
Subsystem of AGORA2 Anaerococcus hydrogenalis DSM 7454, a genome-scale metabolic model of Anaerococcus hydrogenalis DSM 7454, version 2.01. It holds 5 reactions and 2 genes.

1. b-galactosidase (LACZ), EC 3.2.1.23
   H2O + Lactose => D-Galactose + D-glucose  (cytosol)
   MetaNetX MNXR93705

2. Galactokinase (GALK), EC 2.7.1.6
   ATP + D-Galactose => ADP + D-galactopyranose 1-phosphate + H+  (cytosol)
   MetaNetX MNXR32659

3. UDPglucose-Hexose-1-Phosphate Uridylyltransferase (UGLT), EC 2.7.7.12
   D-galactopyranose 1-phosphate + UDPglucose <=> D-Glucose 1-phosphate + UDP-D-galactose(2-)  (cytosol)
   KEGG R00955; MetaNetX MNXR105090

4. UTP-Glucose-1-Phosphate Uridylyltransferase (GALU), EC 2.7.7.9
   D-Glucose 1-phosphate + H+ + UTP <=> Diphosphate + UDPglucose  (cytosol)
   MetaNetX MNXR69105

5. UDPglucose 4-Epimerase (UDPG4E), EC 5.1.3.2
   UDPglucose <=> UDP-D-galactose(2-)  (cytosol)
   Genes: 561177.4.peg.1885 and 561177.4.peg.1886
   KEGG R00291; MetaNetX MNXR105057